One subsystem of BC (cumbof/muODE), a genome-scale metabolic model of an organism or community that the file does not name: 26 reactions and 6 genes.

reaction | equation | compartment | EC | gene rule | PMID
pyruvate:thiamin diphosphate acetaldehydetransferase (decarboxylating) | Pyruvate + H+ + TPP → CO2 + 2-Hydroxyethyl-ThPP | cytosol | 2.2.1.6 | CP022412_2_3352 or CP022412_2_3583 | -
Ethanol:NAD+ oxidoreductase | NAD + Ethanol ⇌ H+ + NADH + Acetaldehyde | cytosol | 1.1.1.1 | CP022412_2_1127 | -
(2R,3S)-3-methylmalate:NAD+ oxidoreductase | NAD + D-erythro-3-Methylmalate → CO2 + NADH + 2-Oxobutyrate | cytosol | 1.1.1.85 | CP022412_2_3383 | -
Glycerol:NAD+ oxidoreductase | NAD + Glycerol ⇌ H+ + NADH + D-Glyceraldehyde | cytosol | 1.1.1.21 | CP022412_2_1127 or CP022412_2_304 | -
Retinol:NAD+ oxidoreductase | NAD + Retinol ⇌ H+ + NADH + Retinal | cytosol | 1.1.1.1 | CP022412_2_1127 | -
(R)-Mevalonate:NAD+ oxidoreductase | NADH + Mevaldate → NAD + Mevalonic acid | cytosol | 1.1.1.1 | CP022412_2_1127 | -
Propane-1,3-diol:NAD+ 1-oxidoreductase | H+ + NADH + Propanal ⇌ NAD + Optal | cytosol | 1.1.1.1 | CP022412_2_1127 | -
Phenylethylalcohol:NAD+ oxidoreductase | NAD + 2-phenylethanol ⇌ H+ + NADH + alpha-Tolualdehyde | cytosol | 1.1.1.1 | CP022412_2_1127 | -
rxn02527 | H+ + NADH + Butanal ⇌ NAD + n-Butanol | cytosol | 1.1.1.- | CP022412_2_1127 or CP022412_2_2830 | -
(3S)-3-Methyl-2-oxopentanoate carboxy-lyase | H+ + 3MOP → CO2 + 2-Methylbutanal | cytosol | 4.1.1.72 | - | -
4-Hydroxyphenylethanol:NAD+ oxidoreductase | NAD + Tyrosol ⇌ H+ + NADH + 4-Hydroxyphenylacetaldehyde | cytosol | 1.1.1.1 | CP022412_2_1127 | -
3-Isopropylmalate:NAD+ oxidoreductase | NAD + 3-Isopropylmalate ⇌ H+ + NADH + 2-isopropyl-3-oxosuccinate | cytosol | 1.1.1.85 | CP022412_2_3383 | -
rxn03282 | NAD + 5beta-Cholestane-3alpha,7alpha,26-triol ⇌ H+ + NADH + 3alpha,7alpha-Dihydroxy-5beta-cholestan-26-al | cytosol | 1.1.1.1 | CP022412_2_1127 | -
3,4-Dihydroxyphenylethyleneglycol:NAD+ oxidoreductase | NAD + 3,4-Dihydroxyphenylethyleneglycol ⇌ H+ + NADH + 3,4-Dihydroxymandelaldehyde | cytosol | 1.1.1.1 | CP022412_2_1127 | -
3-Methylbutanol:NAD(P) oxidoreductase | NAD + Isoamyl alcohol ⇌ H+ + NADH + 3-Methylbutanal | cytosol | 1.1.1.1 | CP022412_2_1127 | -
1-hydroxymethylnaphthalene:NAD+ oxidoreductase | NAD + 1-Naphthalenemethanol ⇌ H+ + NADH + 1-Naphthaldehyde | cytosol | 1.1.1.1 | CP022412_2_1127 | -
(2-naphthyl)methanol:NAD+ oxidoreductase | NAD + (2-Naphthyl)methanol ⇌ H+ + NADH + 2-Naphthaldehyde | cytosol | 1.1.1.1 | CP022412_2_1127 | -
Trichloroethanol:NAD+ oxidoreductase | H+ + NADH + Chloral hydrate → H2O + NAD + Trichloroethanol | cytosol | 1.1.1.1 | CP022412_2_1127 | -
3-isopropylmalate dehydrogenase | NAD + 3-Isopropylmalate → CO2 + NADH + 4MOP | cytosol | 1.1.1.85 | CP022412_2_3383 | -
4-Methyl-2-oxopentanoate decarboxylase | H+ + 4MOP → CO2 + 3-Methylbutanal | cytosol | 4.1.1.72 | - | -
alcophosphamide:NAD+ oxidoreductase | H+ + NADH + Aldophosphamide ⇌ NAD + Alcophosphamide | cytosol | 1.1.1.1 | CP022412_2_1127 | -
2-phenyl-1,3-propanediol monocarbamate:NAD+ oxidoreductase | NAD + 2-Phenyl-1,3-propanediol monocarbamate ⇌ H+ + NADH + 3-Carbamoyl-2-phenylpropionaldehyde | cytosol | 1.1.1.1 | CP022412_2_1127 | -
4-hydroxy-5-phenyltetrahydro-1,3-oxazin-2-one:NAD+ oxidoreductase | NAD + 4-Hydroxy-5-phenyltetrahydro-1,3-oxazin-2-one ⇌ H+ + NADH + 5-Phenyl-1,3-oxazinane-2,4-dione | cytosol | 1.1.1.1 | CP022412_2_1127 | -
aldehyde dehydrogenase (isobutyl alcohol, NAD) | H+ + NADH + 2-methylpropanal → NAD + Isobutyl alcohol | cytosol | 1.1.1.1 | CP022412_2_1127 | -
trans-3-Chloro-2-propene-1-ol:NAD+ oxidoreductase | NAD + trans-3-Chloro-2-propene-1-ol ⇌ H+ + NADH + 3-Chloroallyl aldehyde | cytosol | 1.1.1.1 | CP022412_2_1127 | -
cis-3-Chloro-2-propene-1-ol:NAD+ oxidoreductase | NAD + cis-3-Chloro-2-propene-1-ol ⇌ H+ + NADH + cis-3-Chloroallyl aldehyde | cytosol | 1.1.1.1 | CP022412_2_1127 | -

Subsystem: butanol and isobutanol biosynthesis (engineered)